One subsystem of Model Exported from COBRA Toolbox (emilpaulitz/PCM), a genome-scale metabolic model of an organism or community that the file does not name: 7 reactions and 4 genes.

reaction | equation | compartment | EC | gene rule | PMID
L-arogenate:NADP+ oxidoreductase | NADP+ + Arogenate + 0.111778 prot_G00173 => NADPH + L-Tyrosine + CO2, carbon dioxide | chloroplast | 1.3.1.78 | ATKyr_1_1G24520 | -
Chorismate pyruvatemutase | Chorismate + 2.44581e-05 prot_G00680 => Prephenate | chloroplast | 5.4.99.5 | ATKyr_1_3G38160 | -
Chorismate pyruvatemutase (reversible) | Prephenate + 9.50889e-05 prot_G00680 => Chorismate | chloroplast | 5.4.99.5 | ATKyr_1_3G38160 | -
L-arogenate:2-oxoglutarate aminotransferase (reversible) | Aspartate + Prephenate + 0.217949 prot_Q9SIE1 => Oxaloacetate + Arogenate | chloroplast | 2.6.1.57, 2.6.1.78 | At2g22250 | -
L-arogenate:2-oxoglutarate aminotransferase | Oxaloacetate + Arogenate + 0.0283333 prot_Q9SIE1 => Aspartate + Prephenate | chloroplast | 2.6.1.57, 2.6.1.78 | At2g22250 | -
L-arogenate:2-oxoglutarate aminotransferase (reversible) | Glutamate + Prephenate + 0.196343 prot_G00494 => alpha-Ketoglutarate, 2-Oxoglutarate + Arogenate | chloroplast | 2.6.1.79 | ATKyr_1_2G23420 | -
L-arogenate:2-oxoglutarate aminotransferase | alpha-Ketoglutarate, 2-Oxoglutarate + Arogenate + 0.0589028 prot_G00494 => Glutamate + Prephenate | chloroplast | 2.6.1.79 | ATKyr_1_2G23420 | -

Genes: ATKyr_1_1G24520, ATKyr_1_3G38160, At2g22250, ATKyr_1_2G23420

Subsystem: MetaCyc:L-tyrosine biosynthesis II